Pyrimidine catabolism in Lachnoclostridium nov ERR2230115
Subsystem of AGORA2 Lachnoclostridium nov ERR2230115, a genome-scale metabolic model of Lachnoclostridium nov ERR2230115, version 2.01. It holds 7 reactions and 7 genes.
Reactions are grouped by the subsystem they have in other AGORA2 strains.

- dCMP + H2O + H+ <=> dUMP + Ammonium in the cytoplasm. DCMP Deaminase (EC 3.5.4.12), encoded by ERR2230115.contigs.RAST.CDS.2539.
- Deoxycytidine + H2O + H+ => Deoxyuridine + Ammonium in the cytoplasm. Deoxycytidine Deaminase (EC 3.5.4.5), encoded by ERR2230115.contigs.RAST.CDS.1825.
- dUTP + H2O => dUMP + H+ + Diphosphate in the cytoplasm. DUTP Diphosphatase (EC 3.6.1.-, 3.6.1.23, 3.6.1.9), encoded by ERR2230115.contigs.RAST.CDS.2226 or ERR2230115.contigs.RAST.CDS.3005 or ERR2230115.contigs.RAST.CDS.1050.
- H2O + P1,P4-Bis(5-uridyl) tetraphosphate; UppppU <=> 2 H+ + UMP + UTP in the cytoplasm. P1,P4-Bis(5-nucleosyl)-tetraphosphate nucleotidohydrolase (EC 3.6.1.17), encoded by ERR2230115.contigs.RAST.CDS.1393.
- Cytidine + H2O + H+ => Ammonium + Uridine in the cytoplasm. Cytidine Deaminase (EC 3.5.4.5), encoded by ERR2230115.contigs.RAST.CDS.1825.
- phosphate + Uridine <=> alpha-D-Ribose 1-phosphate + uracil in the cytoplasm. Pyrimidine-Nucleoside Phosphorylase (Uracil) (EC 2.4.2.2, 2.4.2.3), encoded by ERR2230115.contigs.RAST.CDS.364.
- cytosine + alpha-D-Ribose 1-phosphate <=> Cytidine + phosphate in the cytoplasm. pyrimidine nucleoside phosphorylase cytosine (EC 2.4.2.2), encoded by ERR2230115.contigs.RAST.CDS.364.